Chryseobacterium_0 (cgj-tang/MAMBO_MCMC_run): Phenylalanine, tyrosine and tryptophan biosynthesis
Organism: an organism or community that the file does not name
16 reactions and 15 genes.
The model file names no subsystems; reactions are grouped by the subsystem or pathway that their identifiers have in BiGG, VMH, KEGG or MetaCyc, so a group may be only a fragment of its pathway.

- H2O + Phosphoenolpyruvate + D-Erythrose4-phosphate => Phosphate + H+ + DAHP in the cytosol_0. Phosphoenolpyruvate:D-erythrose-4-phosphate (EC 2.5.1.54, 4.1.2.15), encoded by (kb|g.1984.peg.2973) and unknown genes.
- DAHP => Phosphate + H+ + 5-Dehydroquinate in the cytosol_0. 2-Dehydro-3-deoxy-D-arabino-heptonate 7-phosphate phosphate-lyase (EC 4.2.3.4), encoded by kb|g.1984.peg.1054.
- 5-Dehydroquinate => H2O + 3-Dehydroshikimate in the cytosol_0. 3-Dehydroquinate hydro-lyase (EC 4.2.1.10), encoded by kb|g.1984.peg.3527.
- NADP + Shikimate <=> NADPH + H+ + 3-Dehydroshikimate in the cytosol_0. Shikimate:NADP+ 5-oxidoreductase (EC 1.1.1.25, 1.1.1.282), encoded by kb|g.1984.peg.4291.
- H+ + Prephenate => H2O + CO2 + Phenylpyruvate in the cytosol_0. Prephenate hydro-lyase (decarboxylating) (EC 4.2.1.51, 4.2.1.91), encoded by kb|g.1984.peg.2362.
- 5-O--1-Carboxyvinyl-3-phosphoshikimate => Phosphate + H+ + Chorismate in the cytosol_0. 5-O-(1-Carboxyvinyl)-3-phosphoshikimate phosphate-lyase (EC 4.2.3.5), encoded by kb|g.1984.peg.761.
- NH3 + Chorismate => H2O + Pyruvate + H+ + Anthranilate in the cytosol_0. Chorismate pyruvate-lyase (amino-accepting) (EC 4.1.3.27), encoded by (kb|g.1984.peg.2069) and (kb|g.1984.peg.2493).
- Anthranilate + PRPP => PPi + N-5-phosphoribosyl-anthranilate in the cytosol_0. N-(5-Phospho-D-ribosyl)anthranilate:pyrophosphate (EC 2.4.2.18), encoded by kb|g.1984.peg.2202.
- N-5-phosphoribosyl-anthranilate <=> 1-(2-carboxyphenylamino)-1-deoxyribulose 5-phosphate in the cytosol_0. N-(5-Phospho-beta-D-ribosyl)anthranilate ketol-isomerase (EC 5.3.1.24), encoded by kb|g.1984.peg.2724.
- H+ + 1-(2-carboxyphenylamino)-1-deoxyribulose 5-phosphate => H2O + CO2 + Indoleglycerol phosphate in the cytosol_0. 1-(2-Carboxyphenylamino)-1-deoxy-D-ribulose-5-phosphate (EC 4.1.1.48), encoded by kb|g.1984.peg.2787.
- Indoleglycerol phosphate <=> Glyceraldehyde3-phosphate + indol in the cytosol_0. (1S,2R)-1-C-(indol-3-yl)glycerol 3-phosphate (EC 4.1.2.8, 4.2.1.20), encoded by (kb|g.1984.peg.2761) and (kb|g.1984.peg.2358).
- L-Serine + indol => H2O + L-Tryptophan in the cytosol_0. L-Serine hydro-lyase (adding indoleglycerol-phosphate) (EC 4.2.1.122, 4.2.1.20), encoded by (kb|g.1984.peg.2761) and (kb|g.1984.peg.2358).
- L-Glutamine + Chorismate => Pyruvate + L-Glutamate + H+ + Anthranilate in the cytosol_0. Chorismate pyruvate-lyase (amino-accepting) (EC 4.1.3.27), encoded by (kb|g.1984.peg.2069) and (kb|g.1984.peg.2493).
- NADP + Prephenate => NADPH + CO2 + p-hydroxyphenylpyruvate in the cytosol_0. Prephenate:NADP+ oxidoreductase(decarboxylating) (EC 1.3.1.13), encoded by kb|g.1984.peg.2831.
- ATP + Shikimate <=> ADP + 3-phosphoshikimate in the cytosol_0. ATP:shikimate 3-phosphotransferase (EC 2.7.1.71), encoded by kb|g.1984.peg.3690.
- NAD + Prephenate => NADH + CO2 + p-hydroxyphenylpyruvate in the cytosol_0. Prephenate:NAD+ oxidoreductase(decarboxylating) (EC 1.3.1.12), encoded by kb|g.1984.peg.2831.

Genes: kb|g.1984.peg.1054, kb|g.1984.peg.2973, kb|g.1984.peg.2761, kb|g.1984.peg.2358, kb|g.1984.peg.2787, kb|g.1984.peg.3527, kb|g.1984.peg.2362, kb|g.1984.peg.2069, kb|g.1984.peg.2493, kb|g.1984.peg.761, kb|g.1984.peg.2831, kb|g.1984.peg.3690, kb|g.1984.peg.2724, kb|g.1984.peg.4291, kb|g.1984.peg.2202